One subsystem of AGORA2 Escherichia coli DEC5B, a genome-scale metabolic model of Escherichia coli DEC5B, version 2.01: 9 reactions and 16 genes.

- 3,4-Dihydroxymandelaldehyde + H+ + NADH <-> 3,4-Dihydroxyphenylethyleneglycol + NAD+ in the cytosol. 3, 4-Dihydroxyphenylethyleneglycol:NAD+ Oxidoreductase (EC 1.1.1.1), encoded by ECDEC5B_RS22255 or ECDEC5B_RS04090 or ECDEC5B_RS17290 or ECDEC5B_RS00625 or ECDEC5B_RS15990. Rhea 31150; KEGG R04880; MetaNetX MNXR94833.
- 2,5-dihydroxybenzoate + O2 <-> H+ + Maleylpyruvate in the cytosol. Gentisate:oxygen 1,2-oxidoreductase (decyclizing), encoded by WP_000131688.1 or ECDEC5B_RS12120.
- Maleylpyruvate <-> 3-Fumarylpyruvate in the cytosol. 3-Maleylpyruvate cis-trans-isomerase, encoded by WP_000861334.1.
- L-Arogenate + NAD+ <-> CO2 + NADH + L-tyrosine in the cytosol. Arogenate dehydrogenase (NAD+) (EC 1.3.1.43), encoded by 868156.3.3377_10_23.peg. MetaNetX MNXR7251.
- S-Adenosyl-L-methionine + NADPH + L-tyrosine <-> 5-Deoxyadenosine + H+ + Iminoglycine + L-methionine + NADP+ + p-Cresol in the cytosol. 2-iminoacetate synthase, encoded by 868156.3.5465.peg.
- 2-Oxoglutarate + L-tyrosine <-> 3-(4-hydroxyphenyl)pyruvate + L-glutamate in the cytosol. Tyrosine Transaminase (EC 2.6.1.1, 2.6.1.5, 2.6.1.57, 2.6.1.9), encoded by 868156.3.1254_16_21.peg or 868156.3.1254_16_21.peg or 868156.3.2681_20.peg or 868156.3.50_21.peg or 868156.3.5102_16.peg. KEGG R00734; MetaNetX MNXR105000.
- 2 3-(4-hydroxyphenyl)pyruvate + O2 -> 2 4-hydroxyphenylacetate + 2 CO2 in the cytosol. 4-Hydroxyphenylpyruvate:oxygen oxidoreductase (decarboxylating), encoded by WP_000815358.1.
- NAD+ + Prephenate -> 3-(4-hydroxyphenyl)pyruvate + CO2 + NADH in the cytosol. prephenate dehydrogenase (EC 1.3.1.12), encoded by 868156.3.3377_10_23.peg. MetaNetX MNXR4402.
- NADP+ + Prephenate -> 3-(4-hydroxyphenyl)pyruvate + CO2 + NADPH in the cytosol. PrephenateNADP+ oxidoreductase(decarboxylating) (EC 1.3.1.13), encoded by ECDEC5B_RS09525. MetaNetX MNXR4403.

Genes: 868156.3.5465.peg, ECDEC5B_RS22255, ECDEC5B_RS04090, ECDEC5B_RS17290, ECDEC5B_RS00625, ECDEC5B_RS15990, WP_000815358.1, WP_000131688.1, ECDEC5B_RS12120, 868156.3.3377_10_23.peg, WP_000861334.1, ECDEC5B_RS09525, 868156.3.1254_16_21.peg, 868156.3.2681_20.peg, 868156.3.50_21.peg, 868156.3.5102_16.peg

Subsystem: Tyrosine metabolism